AGORA2 Salmonella enterica subsp enterica serovar Enteritidis str SE15 1: Fluorobenzoate degradation
Organism: Salmonella enterica subsp enterica serovar Enteritidis str SE15 1
3 reactions and 1 gene.

1. 3-fluorocyclohexadiene-cis,cis-1,2-diol-1-carboxylate:NAD+oxidoreductase (decarboxylating) (3FCHDCOR)
   3-Fluorocyclohexadiene-cis,cis-1,2-diol-1-carboxylate + NAD+ → 3-Fluorocatechol + CO2 + NADH  (cytosol)
   Genes: WP_000752163.1

2. 4-fluorocyclohexadiene-cis,cis-1,2-diol-1-carboxylate:NAD+oxidoreductase (decarboxylating) (4FCHDCOR)
   4-Fluorocyclohexadiene-cis,cis-1,2-diol-1-carboxylate + NAD+ ⇌ 4-Fluorocatechol + CO2 + NADH  (cytosol)
   Genes: WP_000752163.1

3. 5-Fluorocyclohexadiene-cis,cis-1,2-diol-1-carboxylate:NAD+oxidoreductase (decarboxylating) (5FCHDCOR)
   5-Fluorocyclohexadiene-cis,cis-1,2-diol-1-carboxylate + NAD+ ⇌ 4-Fluorocatechol + CO2 + NADH  (cytosol)
   Genes: WP_000752163.1